PWY-6151-GS in an organism or community that the file does not name
Subsystem of GCA_900200035.1 (dienerlab/2026_strain_course), a genome-scale metabolic model of an organism or community that the file does not name. It holds 10 reactions and 5 genes.

1. S-Adenosyl-L-homocysteine homocysteinylribohydrolase (rxn00143_c0), EC 3.2.2.9
   H2O + S-Adenosyl-homocysteine ⇌ Adenine + S-Ribosylhomocysteine  (cytosol)
   Genes: FZTC01000014_1_327

2. Methylthioadenosine methylthioribohydrolase (rxn01021_c0), EC 3.2.2.9
   H2O + 5-Methylthioadenosine ⇌ Adenine + 5-Methylthio-D-ribose  (cytosol)
   Genes: FZTC01000014_1_327

3. 5'-deoxyadenosine nuclosidase (rxn08013_c0), EC 3.2.2.9
   H2O + 5'-Deoxyadenosine ⇌ Adenine + 5'-deoxyribose  (cytosol)
   Genes: FZTC01000014_1_327

4. 5'-deoxyadenosine nuclosidase (rxn13649_c0), EC 3.2.2.9
   H2O + 5'-Deoxyadenosine ⇌ Adenine + 5-Deoxy-D-ribose  (cytosol)
   Genes: FZTC01000014_1_327

5. S-(5-deoxy-D-ribos-5-yl)-L-homocysteine homocysteine-lyase (rxn00955_c0), EC 4.4.1.21
   H2O + S-Ribosylhomocysteine ⇌ Homocysteine + D-Ribose  (cytosol)
   Genes: FZTC01000012_1_90

6. 5-Methyltetrahydropteroyltri-L-glutamate:L-homocysteine S-methyltransferase (rxn03052_c0), EC 2.1.1.14
   Homocysteine + 5-Methyltetrahydropteroyltri-L-glutamate → L-Methionine + Tetrahydropteroyltri-L-glutamate  (cytosol)
   Genes: FZTC01000007_1_66

7. ATP:L-methionine S-adenosyltransferase (rxn00126_c0), EC 2.5.1.6
   H2O + ATP + L-Methionine → PPi + Phosphate + H+ + S-Adenosyl-L-methionine  (cytosol)
   Genes: FZTC01000034_1_94

8. 5-methyltetrahydropteroyltri-L-glutamate:L-selenohomocysteine Se-methyltransferase (rxn16206_c0), EC 2.1.1.13
   5-Methyltetrahydropteroyltri-L-glutamate + Selenohomocysteine ⇌ Tetrahydropteroyltri-L-glutamate + Selenomethionine  (cytosol)
   Genes: FZTC01000007_1_66 or FZTC01000009_1_9

9. ATP:L-selenomethione S-adenosyltransferase (rxn03264_c0), EC 2.5.1.6
   H2O + ATP + Selenomethionine → PPi + Phosphate + H+ + Se-Adenosylselenomethionine  (cytosol)
   Genes: FZTC01000034_1_94

10. S-ribosylhomocysteine lyase (rxn05958_c0), EC 4.4.1.21
   S-Ribosylhomocysteine ⇌ Homocysteine + 4-5-dihydroxy-2-3-pentanedione  (cytosol)
   Genes: FZTC01000012_1_90